One carbon pool by folate in Yersinia pseudotuberculosis serotype O:1b (strain IP 31758)
Subsystem of Path2Models BMID000000141446, a genome-scale metabolic model of Yersinia pseudotuberculosis serotype O:1b (strain IP 31758). It holds 27 reactions and 26 genes.
The model assigns no subsystems; reactions are grouped by the KEGG pathway of their KEGG reaction, so a group may be only a fragment of its pathway. Arrows are two-way because the pipeline did not curate directions.

reaction | equation | compartment | EC | gene rule | PMID
MNXR5095_i: 5,10-Methylenetetrahydrofolate:dUMP C-methyltransferase | (6R)-5,10-methylenetetrahydrofolate + dUMP <-> dTMP + dihydrofolate(2-) | intracellular | 2.1.1.45 | YpsIP31758_0984 or MetaCyc_GH71_1006_MONOMER | -
MNXR14705_i: 5,6,7,8-tetrahydrofolate:NAD+ oxidoreductase | H(+) + NADH(2-) + dihydrofolate(2-) <-> (6S)-5,6,7,8-tetrahydrofolate + NAD(+) | intracellular | 1.5.1.3 | YpsIP31758_3449 | -
MNXR14999_i: dihydrofolate:NAD+ oxidoreductase | H(+) + NADH(2-) + folate <-> dihydrofolate(2-) + NAD(+) | intracellular | 1.5.1.3 | YpsIP31758_3449 | -
MNXR1561_i: 5,6,7,8-tetrahydrofolate:NADP+ oxidoreductase | H(+) + dihydrofolate(2-) + NADPH <-> NADP(+) + (6S)-5,6,7,8-tetrahydrofolate | intracellular | 1.5.1.3 | YpsIP31758_3449 or MetaCyc_GH71_3535_MONOMER | -
MNXR2269_i: dihydrofolate:NADP+ oxidoreductase | H(+) + NADPH + folate <-> dihydrofolate(2-) + NADP(+) | intracellular | 1.5.1.3 | YpsIP31758_3449 | -
MNXR3645_i: 5-methyltetrahydrofolate:NADP+ oxidoreductase | H(+) + (6R)-5,10-methylenetetrahydrofolate + NADPH <-> 5-methyltetrahydrofolate(2-) + NADP(+) | intracellular | 1.5.1.20, 1.7.99.5 | YpsIP31758_0123 or YpsIP31758_3796 | -
MNXR3495_i: 5-Methyltetrahydrofolate:L-homocysteine S-methyltransferase | L-methionine zwitterion + (6S)-5,6,7,8-tetrahydrofolate <-> homocysteine zwitterion + 5-methyltetrahydrofolate(2-) | intracellular | 2.1.1.13, 2.1.1.14 | YpsIP31758_0298 or YpsIP31758_0264 or MetaCyc_GH71_312_MONOMER | -
MNXR3644_i: 5-methyltetrahydrofolate:NAD+ oxidoreductase | H(+) + NADH(2-) + (6R)-5,10-methylenetetrahydrofolate <-> 5-methyltetrahydrofolate(2-) + NAD(+) | intracellular | 1.5.1.20 | YpsIP31758_0123 or YpsIP31758_3796 or MetaCyc_GH71_3894_MONOMER or MetaCyc_GH71_126_MONOMER | -
MNXR8683_i: 5-methyltetrahydrofolate:ferredoxin oxidoreductase | 2 H(+) + 2 reduced ferredoxin + (6R)-5,10-methylenetetrahydrofolate <-> 2 oxidized ferredoxin + 5-methyltetrahydrofolate(2-) | intracellular | 1.5.7.1 | YpsIP31758_0123 or YpsIP31758_3796 or MetaCyc_GH71_3894_MONOMER | -
MNXR15078_i: Trimethylsulfonium:tetrahydrofolate N-methyltransferase | H(+) + 5-methyltetrahydrofolate(2-) + dimethyl sulfide <-> trimethylsulfonium + (6S)-5,6,7,8-tetrahydrofolate | intracellular | 2.1.1.19 | - | -
MNXR2551_i: 10-Formyltetrahydrofolate:5'-phosphoribosylglycinamide formyltransferase | H(+) + N(2)-formyl-N(1)-(5-phospho-D-ribosyl)glycinamide(2-) + (6S)-5,6,7,8-tetrahydrofolate <-> 10-formyltetrahydrofolate(2-) + N(1)-(5-phospho-D-ribosyl)glycinamide(1-) | intracellular | 2.1.2.2 | YpsIP31758_1233 or YpsIP31758_2351 or YpsIP31758_3843 or MetaCyc_GH71_1266_MONOMER | -
MNXR588_i: 10-Formyltetrahydrofolate:5'-phosphoribosyl-5-amino-4-imidazolecarboxamide formyltransferase | 10-formyltetrahydrofolate(2-) + 5-amino-1-(5-phospho-D-ribosyl)imidazole-4-carboxamide(2-) <-> 5-formamido-1-(5-phospho-D-ribosyl)imidazole-4-carboxamide(2-) + (6S)-5,6,7,8-tetrahydrofolate | intracellular | 2.1.2.3 | YpsIP31758_3843 or YpsIP31758_1233 or YpsIP31758_2351 or MetaCyc_GH71_3942_MONOMER | -
MNXR2619_i: 5,10-Methylenetetrahydrofolate:glycine hydroxymethyltransferase | (6R)-5,10-methylenetetrahydrofolate + H2O + glycine <-> L-serine + (6S)-5,6,7,8-tetrahydrofolate | intracellular | 2.1.2.1 | YpsIP31758_1158 or YpsIP31758_0863 or MetaCyc_GH71_1190_MONOMER | -
MNXR55550_i: S-aminomethyldihydrolipoylprotein:(6S)-tetrahydrofolate aminomethyltransferase (ammonia-forming) | NH4(+) + dihydrolipoylprotein + (6R)-5,10-methylenetetrahydrofolate <-> (6S)-5,6,7,8-tetrahydrofolate + S(8)-aminomethyldihydrolipoylprotein | intracellular | 2.1.2.10 | YpsIP31758_0863 or YpsIP31758_1158 | -
MNXR2317_i: 10-Formyltetrahydrofolate amidohydrolase | H2O + 10-formyltetrahydrofolate(2-) <-> H(+) + formate + (6S)-5,6,7,8-tetrahydrofolate | intracellular | 3.5.1.10 | YpsIP31758_1971 or MetaCyc_GH71_2016_MONOMER | -
MNXR2319_i: Formate:tetrahydrofolate ligase (ADP-forming) | ATP + formate + (6S)-5,6,7,8-tetrahydrofolate <-> 10-formyltetrahydrofolate(2-) + ADP + phosphate | intracellular | 3.5.4.9, 6.3.4.3 | YpsIP31758_1233 or YpsIP31758_2351 or YpsIP31758_3843 | -
MNXR3641_i: 5,10-Methenyltetrahydrofolate 5-hydrolase (decyclizing) | H2O + (6R)-5,10-methenyltetrahydrofolate <-> H(+) + 10-formyltetrahydrofolate(2-) | intracellular | 3.5.4.9, 6.3.4.3 | YpsIP31758_3012 or MetaCyc_GH71_3090_MONOMER | -
MNXR55425_i: 10-Formyltetrahydrofolate:L-methionyl-tRNA N-formyltransferase | (6S)-5,6,7,8-tetrahydrofolate + N-formylmethionyl-tRNA(fMet) <-> 10-formyltetrahydrofolate(2-) + Met-tRNA(Met) | intracellular | 2.1.2.9 | YpsIP31758_3883 | -
MNXR15637_i: R04326 | H2O + N(1)-(5-phospho-D-ribosyl)glycinamide(1-) + (6R)-5,10-methenyltetrahydrofolate <-> 2 H(+) + N(2)-formyl-N(1)-(5-phospho-D-ribosyl)glycinamide(2-) + (6S)-5,6,7,8-tetrahydrofolate | intracellular | 2.1.2.2 | YpsIP31758_1233 or YpsIP31758_2351 | -
MNXR14706_i: 5,6,7,8-tetrahydrofolate:NAD+ oxidoreductase | 2 H(+) + 2 NADH(2-) + folate <-> (6S)-5,6,7,8-tetrahydrofolate + 2 NAD(+) | intracellular | 1.5.1.3 | YpsIP31758_3449 | -
MNXR3643_i: 5,10-methylenetetrahydrofolate:NAD+ oxidoreductase | (6R)-5,10-methylenetetrahydrofolate + NAD(+) <-> NADH(2-) + (6R)-5,10-methenyltetrahydrofolate | intracellular | 1.5.1.15, 1.5.1.5 | YpsIP31758_3012 or MetaCyc_GH71_3090_MONOMER | -
MNXR3642_i: 5,10-methylenetetrahydrofolate:NADP+ oxidoreductase | (6R)-5,10-methylenetetrahydrofolate + NADP(+) <-> (6R)-5,10-methenyltetrahydrofolate + NADPH | intracellular | 1.5.1.5 | YpsIP31758_3012 or MetaCyc_GH71_3090_MONOMER | -
MNXR55443_i: 5-Formyltetrahydrofolate cyclo-ligase (ADP-forming) | H(+) + ATP + 5-Formyltetrahydrofolate <-> H(+) + (6R)-5,10-methenyltetrahydrofolate + ADP + phosphate | intracellular | 6.3.3.2 | YpsIP31758_0857 | -
MNXR55428_i: S-Aminomethyldihydrolipoylprotein:(6S)-tetrahydrofolate aminomethyltransferase (ammonia-forming) | H2O + (6R)-5,10-methenyltetrahydrofolate <-> H(+) + 5-Formyltetrahydrofolate | intracellular | 2.1.2.10 | YpsIP31758_0863 | -
MNXR14707_i: 5,6,7,8-tetrahydrofolate:NADP+ oxidoreductase | 2 H(+) + 2 NADPH + folate <-> 2 NADP(+) + (6S)-5,6,7,8-tetrahydrofolate | intracellular | 1.5.1.3 | YpsIP31758_3449 | -
MNXR32839_i: 5-Formiminotetrahydrofolate:L-glutamate N-formiminotransferase | L-glutamate + 5-formimidoyltetrahydrofolate(2-) <-> N-formimidoyl-L-glutamate(1-) + (6S)-5,6,7,8-tetrahydrofolate | intracellular | 2.1.2.5, 4.3.1.4 | YpsIP31758_2114 | -
MNXR14750_i: 5,10-Methylenetetrahydrofolate:D-alanine 2-hydroxymethyltransferase | D-alanine zwitterion + (6R)-5,10-methylenetetrahydrofolate + H2O <-> 2-methylserine zwitterion + (6S)-5,6,7,8-tetrahydrofolate | intracellular | 2.1.2.7 | YpsIP31758_0863 or YpsIP31758_1158 | -

Genes: YpsIP31758_1233, YpsIP31758_2351, YpsIP31758_3843, MetaCyc_GH71_1266_MONOMER, MetaCyc_GH71_3942_MONOMER, YpsIP31758_0984, MetaCyc_GH71_1006_MONOMER, YpsIP31758_1158, YpsIP31758_0863, MetaCyc_GH71_1190_MONOMER, YpsIP31758_0298, YpsIP31758_0264, MetaCyc_GH71_312_MONOMER, YpsIP31758_1971, MetaCyc_GH71_2016_MONOMER, YpsIP31758_3449, MetaCyc_GH71_3535_MONOMER, YpsIP31758_0123, YpsIP31758_3796, MetaCyc_GH71_3894_MONOMER, MetaCyc_GH71_126_MONOMER, YpsIP31758_3012, MetaCyc_GH71_3090_MONOMER, YpsIP31758_0857, YpsIP31758_3883, YpsIP31758_2114